"Glycan degradation, Chitin degradation I (archaea)" in an organism or community that the file does not name
Subsystem of iPfu, Genome-scale metabolic model of Pyrococcus furiosus Strain DSM 3638 (zhanglab/GEM-iPfu), a genome-scale metabolic model of an organism or community that the file does not name. It holds 5 reactions and 3 genes.

1. Chitinase (ChiA), EC 3.2.1.14
   3 H2O + Chitin(n=4) -> 4 N-Acetyl-D-glucosamine (GlcNAc)  (cytosol)
   Genes: PF1233
   Evidence: PMID 15136574

2. N-Acetyl-D-glucosamine amidohydrolase, EC 3.5.1.33
   H2O + N-Acetyl-D-glucosamine (GlcNAc) <-> Acetate + D-Glucosamine  (cytosol)
   Genes: PF0354
   Evidence: PMID 15136574

3. N,N-diacetylchitobiose acetylhydrolase, EC 3.5.1.105
   H2O + Chitobiose <-> Acetate + N-Acetyl-beta-D-glucosaminyl-(1->4)-D-glucosamine  (cytosol)
   Genes: PF0354
   Evidence: PMID 15136574

4. ADP-dependent glucosamine kinase (GLK), EC 2.7.1.147
   ADP + D-Glucosamine -> AMP + D-Glucosamine 6-phosphate  (cytosol)
   Genes: PF0312
   Evidence: PMID 12921536, 11856730, 15136574

5. Glycanohydrolase (ChiA), EC 3.2.1.14
   H2O + Chitin(n=4) -> 2 Chitobiose  (cytosol)
   Genes: PF1233
   Evidence: PMID 15136574

Genes: PF0354, PF1233, PF0312